Path2Models BMID000000142781: Butanoate metabolism
Organism: Pseudanabaena sp. PCC 7367
6 reactions and 10 genes.
The model assigns no subsystems; reactions are grouped by the KEGG pathway of their KEGG reaction, so a group may be only a fragment of its pathway. Arrows are two-way because the pipeline did not curate directions.

1. Succinate-semialdehyde:NAD+ oxidoreductase, EC 1.2.1.16, 1.2.1.24
   2 H(+) + NADH(2-) + succinate(2-) ⇌ 4-oxobutanoate + H2O + NAD(+)  (intracellular)
   Genes: Pse7367_0141

2. Succinate-semialdehyde:NADP+ oxidoreductase, EC 1.2.1.16, 1.2.1.79
   2 H(+) + succinate(2-) + NADPH ⇌ 4-oxobutanoate + H2O + NADP(+)  (intracellular)
   Genes: Pse7367_0141

3. Succinate:ubiquinone oxidoreductase, EC 1.3.5.1
   succinate(2-) + Ubiquinone ⇌ Ubiquinol + fumarate(2-)  (intracellular)
   Genes: Pse7367_0136 or Pse7367_2871

4. pyruvate:pyruvate acetaldehydetransferase (decarboxylating), EC 2.2.1.6, 4.1.3.18
   H(+) + 2 pyruvate ⇌ CO(2) + 2-acetyllactate  (intracellular)
   Genes: Pse7367_0140 or Pse7367_0986 or Pse7367_1960

5. pyruvate:ferredoxin 2-oxidoreductase (CoA-acetylating), EC 1.2.7.-, 1.2.7.1
   H(+) + CO(2) + reduced ferredoxin + acetyl-CoA(4-) ⇌ CoA + oxidized ferredoxin + pyruvate  (intracellular)
   Genes: Pse7367_0372 or Pse7367_0465 or Pse7367_0892 or Pse7367_1232

6. Acetyl-CoA:formate C-acetyltransferase, EC 1.97.1.4, 2.3.1.54
   CoA + pyruvate ⇌ acetyl-CoA(4-) + formate  (intracellular)
   Genes: Pse7367_0372 or Pse7367_0465 or Pse7367_0892 or Pse7367_1232

Genes: Pse7367_0141, Pse7367_0140, Pse7367_0986, Pse7367_1960, Pse7367_0372, Pse7367_0465, Pse7367_0892, Pse7367_1232, Pse7367_0136, Pse7367_2871